Path2Models BMID000000142682: Riboflavin metabolism
Organism: Ruminococcus torques L2-14
3 reactions and 1 gene.
The model assigns no subsystems; reactions are grouped by the KEGG pathway of their KEGG reaction, so a group may be only a fragment of its pathway. Arrows are two-way because the pipeline did not curate directions.

reaction | equation | compartment | EC | gene rule | PMID
MNXR55426_i: ATP:FMN adenylyltransferase | H(+) + ATP + flavin mononucleotide <-> diphosphate(3-) + FAD | intracellular | 2.7.7.2 | RTO_19550 | -
MNXR55877_i: ATP:riboflavin 5'-phosphotransferase | H(+) + flavin mononucleotide + ADP <-> riboflavin + ATP | intracellular | 2.7.1.26 | RTO_19550 | -
MNXR57281_i: CTP:riboflavin 5'-phosphotransferase | H(+) + CDP + flavin mononucleotide <-> riboflavin + CTP(3-) | intracellular | 2.7.1.161 | RTO_19550 | -